fatty acid elongation -- saturated in an organism or community that the file does not name
Subsystem of filtered-Reactions.tbl (DriesClose/Validation-PaRMMoSaHN), a genome-scale metabolic model of an organism or community that the file does not name. It holds 32 reactions and 3 genes.

reaction | equation | compartment | EC | gene rule | PMID
rxn05322_c0: Butyryl-[acyl-carrier protein]:malonyl-CoA C-acyltransferase(decarboxylating, oxoacyl- and enoyl-reducing) | H+ + NADH + But-2-enoyl-[acyl-carrier protein] -> NAD + Butyryl-ACP | cytosol | 1.3.1.9 | OCPOBL_12825 | -
rxn05346_c0: butyryl-[acyl-carrier protein]:malonyl-[acyl-carrier-protein] C-acyltransferase (decarboxylating) | H+ + Butyryl-ACP + Malonyl-acyl-carrierprotein- -> CO2 + ACP + 3-Oxohexanoyl-[acp] | cytosol | 2.3.1.179, 2.3.1.41 | OCPOBL_03330 or OCPOBL_12785 | -
rxn05323_c0: Tetradecanoyl-[acyl-carrier protein]:malonyl-CoA C-acyltransferase(decarboxylating, oxoacyl- and enoyl-reducing) | H+ + NADH + (2E)-Tetradecenoyl-[acp] -> NAD + Myristoyl-ACP | cytosol | 1.3.1.9 | OCPOBL_12825 | -
rxn05344_c0: Tetradecanoyl-[acyl-carrier protein]:malonyl-[acyl-carrier-protein] C-acyltransferase (decarboxylating) | H+ + Myristoyl-ACP + Malonyl-acyl-carrierprotein- -> CO2 + ACP + 3-oxohexadecanoyl-acp | cytosol | 2.3.1.179, 2.3.1.41 | OCPOBL_03330 or OCPOBL_12785 | -
rxn05324_c0: Dodecanoyl-[acyl-carrier protein]:malonyl-CoA C-acyltransferase(decarboxylating, oxoacyl- and enoyl-reducing) | H+ + NADH + (2E)-Dodecenoyl-[acp] -> NAD + Dodecanoyl-ACP | cytosol | 1.3.1.9 | OCPOBL_12825 | -
rxn05345_c0: dodecanoyl-[acyl-carrier-protein]:malonyl-[acyl-carrier-protein] C-acyltransferase (decarboxylating) | H+ + Dodecanoyl-ACP + Malonyl-acyl-carrierprotein- -> CO2 + ACP + 3-oxotetradecanoyl-acp | cytosol | 2.3.1.179, 2.3.1.41 | OCPOBL_03330 or OCPOBL_12785 | -
rxn05325_c0: Octanoyl-[acyl-carrier protein]:malonyl-CoA C-acyltransferase(decarboxylating, oxoacyl- and enoyl-reducing) | H+ + NADH + (2E)-Octenoyl-[acp] -> NAD + Octanoyl-ACP | cytosol | 1.3.1.9 | OCPOBL_12825 | -
rxn05343_c0: Octanoyl-[acyl-carrier protein]:malonyl-[acyl-carrier-protein] C-acyltransferase (decarboxylating) | H+ + Octanoyl-ACP + Malonyl-acyl-carrierprotein- -> CO2 + 3-oxodecanoyl-acp + ACP | cytosol | 2.3.1.179, 2.3.1.41 | OCPOBL_03330 or OCPOBL_12785 | -
rxn05326_c0: Hexanoyl-[acyl-carrier protein]:malonyl-CoA C-acyltransferase(decarboxylating, oxoacyl- and enoyl-reducing) | H+ + NADH + (2E)-Hexenoyl-[acp] -> NAD + Hexanoyl-ACP | cytosol | 1.3.1.9 | OCPOBL_12825 | -
rxn05350_c0: hexanoyl-[acyl-carrier protein]:malonyl-[acyl-carrier-protein] C-acyltransferase (decarboxylating) | H+ + Hexanoyl-ACP + Malonyl-acyl-carrierprotein- -> CO2 + ACP + 3-oxooctanoyl-acp | cytosol | 2.3.1.179, 2.3.1.41 | OCPOBL_03330 or OCPOBL_12785 | -
rxn05327_c0: Decanoyl-[acyl-carrier protein]:malonyl-CoA C-acyltransferase(decarboxylating, oxoacyl- and enoyl-reducing) | H+ + NADH + (2E)-Decenoyl-[acp] -> NAD + Decanoyl-ACP | cytosol | 1.3.1.9 | OCPOBL_12825 | -
rxn05348_c0: Decanoyl-[acyl-carrier protein]:malonyl-[acyl-carrier-protein] C-acyltransferase (decarboxylating) | H+ + Decanoyl-ACP + Malonyl-acyl-carrierprotein- -> CO2 + ACP + 3-oxododecanoyl-acp | cytosol | 2.3.1.179, 2.3.1.41 | OCPOBL_03330 or OCPOBL_12785 | -
rxn05328_c0: Hexadecanoyl-[acyl-carrier protein]:malonyl-CoA C-acyltransferase(decarboxylating, oxoacyl- and enoyl-reducing) | H+ + NADH + (2E)-Hexadecenoyl-[acp] -> NAD + hexadecanoyl-acp | cytosol | 1.3.1.9 | OCPOBL_12825 | -
rxn05994_c0: acyl-[acyl-carrier-protein]:NAD+ oxidoreductase | H+ + NADH + trans-2,3-Dehydroacyl-[acyl-carrier protein] -> NAD + Acyl-[acyl-carrier protein] | cytosol | 1.3.1.9 | OCPOBL_12825 | -
rxn07579_c0: rxn07579 | H+ + NADH + (2E)-Octadecenoyl-[acp] -> NAD + Stearoyl-[acyl-carrier protein] | cytosol | 1.3.1.9 | OCPOBL_12825 | -
rxn07997_c0: 3-oxoacyl-[acyl-carrier-protein] synthase (n-C12:1) | H+ + Malonyl-acyl-carrierprotein- + cis-dec-3-enoyl-[acyl-carrier protein] -> CO2 + ACP + 3-oxo-cis-dodec-5-enoyl-[acyl-carrier protein] | cytosol | 2.3.1.179, 2.3.1.41 | OCPOBL_03330 | -
rxn08386_c0: enoyl-[acyl-carrier-protein] reductase (NADH) (n-C12:1) | H+ + NADH + trans-3-cis-5-dodecenoyl-[acyl-carrier protein] <-> NAD + cis-dodec-5-enoyl-[acyl-carrier protein] | cytosol | 1.3.1.9 | OCPOBL_12825 | -
rxn07998_c0: 3-oxoacyl-[acyl-carrier-protein] synthase (n-C14:1) | H+ + Malonyl-acyl-carrierprotein- + cis-dodec-5-enoyl-[acyl-carrier protein] -> CO2 + ACP + 3-oxo-cis-myristol-7-eoyl-[acyl-carrier protein] | cytosol | 2.3.1.179, 2.3.1.41 | OCPOBL_03330 | -
rxn08390_c0: enoyl-[acyl-carrier-protein] reductase (NADH) (n-C14:1) | H+ + NADH + trans-3-cis-7-myristoleoyl-[acyl-carrier protein] <-> NAD + Tetradecenoyl-ACP | cytosol | 1.3.1.9 | OCPOBL_12825 | -
rxn08000_c0: 3-oxoacyl-[acyl-carrier-protein] synthase (n-C16:1) | H+ + Malonyl-acyl-carrierprotein- + Tetradecenoyl-ACP -> CO2 + ACP + 3-oxo-cis-palm-9-eoyl-[acyl-carrier protein] | cytosol | 2.3.1.179, 2.3.1.41 | OCPOBL_03330 | -
rxn08392_c0: trans hexadecenoyl-[acp] reductase | H+ + NADH + (2E)-Hexadecenoyl-[acp] -> NAD + Palmitoyl-ACP | cytosol | 1.3.1.9 | OCPOBL_12825 | -
rxn08001_c0: 3-oxoacyl-[acyl-carrier-protein] synthase (n-C18:0) | H+ + Malonyl-acyl-carrierprotein- + Palmitoyl-ACP -> CO2 + ACP + 3-Oxooctadecanoyl-[acyl-carrier protein] | cytosol | 2.3.1.179, 2.3.1.41 | OCPOBL_03330 | -
rxn08394_c0: enoyl-[acyl-carrier-protein] reductase (NADH) (n-C16:1) | H+ + NADH + trans-3-cis-9-palmitoleoyl-[acyl-carrier protein] <-> NAD + Hexadecenoyl-ACP | cytosol | 1.3.1.9 | OCPOBL_12825 | -
rxn08002_c0: 3-oxoacyl-[acyl-carrier-protein] synthase (n-C18:1) | H+ + Malonyl-acyl-carrierprotein- + Hexadecenoyl-ACP -> CO2 + ACP + 3-oxo-cis-vacc-11-enoyl-[acyl-carrier protein] | cytosol | 2.3.1.179, 2.3.1.41 | OCPOBL_03330 | -
rxn08398_c0: enoyl-[acyl-carrier-protein] reductase (NADH) (n-C18:1) | H+ + NADH + trans-3-cis-11-vacceoyl-[acyl-carrier protein] <-> NAD + Octadecenoyl-ACP | cytosol | 1.3.1.9 | OCPOBL_12825 | -
rxn13667_c0: b-ketoacyl synthetase (Iso-C14:0) | 12 H+ + 8 NADPH + 4 Malonyl-acyl-carrierprotein- + Iso-C6:0 ACP -> 4 CO2 + 4 H2O + 8 NADP + 4 ACP + Iso-C14:0 ACP | cytosol | 2.3.1.179, 2.3.1.41 | OCPOBL_03330 | -
rxn13668_c0: b-ketoacyl synthetase (Iso-C15:0) | 12 H+ + 8 NADPH + 4 Malonyl-acyl-carrierprotein- + Iso-C7:0 ACP -> 4 CO2 + 4 H2O + 8 NADP + 4 ACP + iso-C15:0 ACP | cytosol | 2.3.1.179, 2.3.1.41 | OCPOBL_03330 | -
rxn13669_c0: b-ketoacyl synthetase (C15:0) | 15 H+ + 10 NADPH + 5 Malonyl-acyl-carrierprotein- + Fatty Acid (n-C5:0 ACP) -> 5 CO2 + 5 H2O + 10 NADP + 5 ACP + pentadecanoyl-ACP (n-C15:0ACP) | cytosol | 2.3.1.179, 2.3.1.41 | OCPOBL_03330 | -
rxn13671_c0: b-ketoacyl synthetase (Iso-C16:0) | 15 H+ + 10 NADPH + 5 Malonyl-acyl-carrierprotein- + Iso-C6:0 ACP -> 5 CO2 + 5 H2O + 10 NADP + 5 ACP + Iso-C16:0 ACP | cytosol | 2.3.1.179, 2.3.1.41 | OCPOBL_03330 | -
rxn13673_c0: b-ketoacyl synthetase (C17:0) | 18 H+ + 12 NADPH + 6 Malonyl-acyl-carrierprotein- + Fatty Acid (n-C5:0 ACP) -> 6 CO2 + 6 H2O + 12 NADP + 6 ACP + heptadecanoyl-ACP (n-C17:0ACP) | cytosol | 2.3.1.179, 2.3.1.41 | OCPOBL_03330 | -
rxn27984_c0: MALONYL-ACPDECARBOX-RXN | H+ + Malonyl-acyl-carrierprotein- -> CO2 + Acetyl-ACP | cytosol | 2.3.1.179, 2.3.1.41 | OCPOBL_03330 | -
rxn05347_c0: Acyl-[acyl-carrier-protein]:malonyl-[acyl-carrier-protein] C-acyltransferase (decarboxylating) | H+ + Malonyl-acyl-carrierprotein- + Acetyl-ACP -> CO2 + ACP + Acetoacetyl-ACP | cytosol | 2.3.1.179, 2.3.1.41 | OCPOBL_03330 or OCPOBL_12785 | -

Genes: OCPOBL_12825, OCPOBL_03330, OCPOBL_12785